SRR9275158.asm1 (Gibbons-Lab/2021_microbiome_course_data): Murein Biosynthesis
Organism: an organism or community that the file does not name
11 reactions and 5 genes.
The model file names no subsystems; reactions are grouped by the subsystem or pathway that their identifiers have in BiGG, VMH, KEGG or MetaCyc, so a group may be only a fragment of its pathway.

- N-Acetyl-D-mannosamine + H2O + Phosphoenolpyruvate <=> N-Acetylneuraminate + Phosphate in the cytosol. N-Acetylneuraminate pyruvate-lyase (EC 2.5.1.56), no gene assigned. Rhea 19273, 19274; KEGG R01804; MetaNetX MNXR95297.
- H2O + Two linked disacharide pentapeptide and tetrapeptide murein units (uncrosslinked, middle of chain) => D-Alanine + Two linked disacharide tetrapeptide murein units (uncrosslinked, middle of chain) in the periplasm. Murein D,D-carboxypeptidase (murein5p4p) (periplasm) (EC 3.4.16.4), no gene assigned. MetaNetX MNXR143208.
- H2O + Two linked disacharide tetrapeptide murein units (uncrosslinked, middle of chain) => D-Alanine + Two linked disacharide tetrapeptide and tripeptide murein units (uncrosslinked, middle of chain) in the periplasm. Murein L,D-carboxypeptidase (murein4p4p) (periplasm) (EC 3.4.17.13), no gene assigned. MetaNetX MNXR143238.
- H2O + Two linked disacharide tetrapeptide and tripeptide murein units (uncrosslinked, middle of chain) => D-Alanine + Two linked disacharide tripeptide murein units (uncrosslinked, middle of chain) in the periplasm. Murein L,D-carboxypeptidase (murein4p3p) (periplasm) (EC 3.4.17.13), no gene assigned. MetaNetX MNXR143240.
- H2O + Two linked disacharide pentapeptide and tripeptide murein units (uncrosslinked, middle of chain) => D-Alanine + Two linked disacharide tetrapeptide and tripeptide murein units (uncrosslinked, middle of chain) in the periplasm. Murein D,D-carboxypeptidase (murein5p3p) (periplasm) (EC 3.4.16.4), no gene assigned. MetaNetX MNXR143209.
- 2 Undecaprenyl-diphospho-N-acetylmuramoyl-(N-acetylglucosamine)-L-ala-D-glu-meso-2,6-diaminopimeloyl-D-ala-D-ala [cytosol] => 2 H+ [cytosol] + Two linked disacharide pentapeptide murein units (uncrosslinked, middle of chain) [periplasm] + 2 Undecaprenyl diphosphate [cytosol]. Murein polymerizing transglycosylase, encoded by k141_101_7 or k141_135_11 or k141_135_20 or (k141_101_11 and k141_101_7) or (k141_101_7 and k141_135_11) or (k141_101_7 and k141_135_20). MetaNetX MNXR143249.
- Two linked disacharide pentapeptide murein units (uncrosslinked, middle of chain) => D-Alanine + Two disacharide linked murein units, pentapeptide crosslinked tetrapeptide (A2pm->D-ala) (middle of chain) in the periplasm. Murein crosslinking transpeptidase 1A:(A2pm->D-ala) (periplasm), encoded by k141_101_11 or k141_135_11 or k141_135_20 or k141_96_42. MetaNetX MNXR101426.
- Two linked disacharide pentapeptide murein units (uncrosslinked, middle of chain) => D-Alanyl-D-alanine + Two disacharide linked murein units, pentapeptide corsslinked tripeptide (A2pm->A2pm) (middle of chain) in the periplasm. Murein crosslinking transpeptidase 1B:(A2pm->A2pm) (periplasm), encoded by k141_101_11 or k141_135_11 or k141_135_20 or k141_96_42. MetaNetX MNXR143204.
- Two linked disacharide pentapeptide murein units (uncrosslinked, middle of chain) [periplasm] + Undecaprenyl-diphospho-N-acetylmuramoyl-(N-acetylglucosamine)-L-ala-D-glu-meso-2,6-diaminopimeloyl-D-ala-D-ala [cytosol] => H+ [cytosol] + Three linked disacharide pentapeptide murein units (uncrosslinked, middle of chain) [periplasm] + Undecaprenyl diphosphate [cytosol]. Murein polymerizing transglycosylase 2 (three linked units), encoded by k141_101_7 or k141_135_11 or k141_135_20 or (k141_101_11 and k141_101_7) or (k141_101_7 and k141_135_11) or (k141_101_7 and k141_135_20). MetaNetX MNXR143250.
- Three linked disacharide pentapeptide murein units (uncrosslinked, middle of chain) => 2 D-Alanine + Three disacharide linked murein units (pentapeptide crosslinked tetrapeptide (A2pm->D-ala) tetrapeptide corsslinked tetrapeptide (A2pm->D-ala)) (middle of chain) in the periplasm. Murein crosslinking transpeptidase 1A:(A2pm->D-ala) (periplasm), encoded by k141_101_11 or k141_135_11 or k141_135_20 or k141_96_42. MetaNetX MNXR143205.
- H2O + Three disacharide linked murein units (pentapeptide crosslinked tetrapeptide (A2pm->D-ala) tetrapeptide corsslinked tetrapeptide (A2pm->D-ala)) (middle of chain) => D-Alanine + Three disacharide linked murein units (tetrapeptide crosslinked tetrapeptide (A2pm->D-ala) & tetrapeptide corsslinked tetrapeptide (A2pm->D-ala)) (middle of chain) in the periplasm. Murein D,D-carboxypeptidase (murein5px4px4p) (periplasm) (EC 3.4.16.4), no gene assigned. MetaNetX MNXR143207.

Genes: k141_101_11, k141_135_11, k141_135_20, k141_96_42, k141_101_7